AGORA2 Klebsiella pneumoniae subsp pneumoniae ST258 K26BO: Fructose and mannose metabolism
Organism: Klebsiella pneumoniae subsp pneumoniae ST258 K26BO
28 reactions and 64 genes.
Reactions are grouped by the subsystem they have in other AGORA2 strains.

reaction | equation | compartment | EC | gene rule | PMID
A6PT: ATP:D-allose 6-phosphotransferase | D-Allose + ATP <-> ADP + D-Allose 6-phosphate + H+ | cytoplasm | - | WP_004150816.1 | -
AMPGPH: alpha-D-mannosyl-3-phosphoglycerate phosphohydrolase | 2-(alpha-D-Mannosyl)-3-phosphoglycerate + H2O <-> H+ + 2(alpha-D-Mannosyl)-D-glycerate + phosphate | cytoplasm | - | WP_002895164.1 | -
DF2PP: D-Fructose 2-phosphate phosphatase | beta-D-Fructose 2-phosphate + H2O <-> D-Fructose + H+ + phosphate | cytoplasm | - | WP_002911505.1 | -
HEX7: Hexokinase (D-Fructose:ATP) | ATP + D-Fructose -> ADP + D-Fructose 6-phosphate + H+ | cytoplasm | 2.7.1.1, 2.7.1.4 | - | -
ADP1P: ADP:D-fructose-6-phosphate 1-phosphotransferase | ADP + D-Fructose 6-phosphate <-> AMP + D-Fructose 1,6-bisphosphate + H+ | cytoplasm | - | BN426_RS18130 or WP_002882537.1 or WP_002886941.1 or WP_004153884.1 or BN426_RS22915 or BN426_RS04045 or BN426_RS28375 | -
M1PD: mannitol-1-phosphate 5-dehydrogenase | D-Mannitol 1-phosphate + NAD+ <-> D-Fructose 6-phosphate + H+ + NADH | cytoplasm | 1.1.1.17 | BN426_RS00035 or WP_004152045.1 or BN426_RS00035 or WP_004152045.1 | -
MAN6PI: Mannose-6-Phosphate Isomerase | D-Mannose 6-phosphate <-> D-Fructose 6-phosphate | cytoplasm | 5.3.1.8 | WP_002903312.1 or BN426_RS04700 or BN426_RS25305 | -
SBTPD: sorbitol-6-phosphate dehydrogenase | NAD+ + D-Sorbitol 6-phosphate <-> D-Fructose 6-phosphate + H+ + NADH | cytoplasm | 1.1.1.140 | BN426_RS01820 or BN426_RS01395 or WP_002884614.1 or BN426_RS01820 or BN426_RS01395 or WP_002884614.1 | -
KHK: Ketohexokinase | ATP + D-Fructose -> ADP + D-Fructose 1-phosphate + H+ | cytoplasm | 2.7.1.3 | BN426_RS14120 | -
FBA2: D-Fructose 1-Phosphate D-Glyceraldehyde-3-Phosphate-Lyase | D-Fructose 1-phosphate <-> Dihydroxyacetone phosphate + D-Glyceraldehyde | cytoplasm | 4.1.2.13 | BN426_RS05145 or BN426_RS22920 | -
FCLPA: L-fuculose 1-phosphate aldolase | L-Fuculose 1-phosphate <-> Dihydroxyacetone phosphate + (S)-lactaldehyde | cytoplasm | 4.1.2.17 | BN426_RS17310 or BN426_RS09710 | -
RMPA: Rhamnulose-1-phosphate aldolase | L-Rhamnulose 1-phosphate <-> Dihydroxyacetone phosphate + (S)-lactaldehyde | cytoplasm | 4.1.2.19 | BN426_RS06270 or WP_002882882.1 | -
TRIOK: Triokinase | ATP + D-Glyceraldehyde -> ADP + Glyceraldehyde 3-phosphate + H+ | cytoplasm | 2.7.1.28 | BN426_RS02065 or BN426_RS17430 or WP_002904836.1 or WP_002915222.1 | -
MANAD_D: D-mannitol dehydrogenase | D-Mannitol + NAD+ <-> D-Fructose + H+ + NADH | cytoplasm | 1.1.1.67, 1.1.1.11 | WP_002912678.1 or BN426_RS02800 | -
XYLI2: xylose isomerase | D-glucose <-> D-Fructose | cytoplasm | 5.3.1.5 | WP_002922139.1 or WP_002923185.1 or WP_032458469.1 or BN426_RS04865 or BN426_RS00100 or WP_002891476.1 or WP_002884631.1 or BN426_RS01365 | -
ETLPT: ATP:erythritol 4-phosphotransferase | ATP + Erythritol <-> ADP + D-Erythritol 4-phosphate | cytoplasm | - | WP_002922944.1 or BN426_RS14200 | -
FBP26: Fructose-2, 6-Bisphosphate 2-Phosphatase | beta-D-fructofuranose 2,6-bisphosphate(4-) + H2O -> D-Fructose 6-phosphate + phosphate | cytoplasm | 3.1.3.46 | BN426_RS22345 or BN426_RS06160 | -
FCI: L-fucose isomerase | L-fucose <-> L-fuculose | cytoplasm | 5.3.1.25 | WP_002915510.1 or BN426_RS17295 | -
FCLK: L-fuculokinase | ATP + L-fuculose -> ADP + L-Fuculose 1-phosphate + H+ | cytoplasm | 2.7.1.51 | WP_032458321.1 or BN426_RS17290 | -
FK: Fucokinase | ATP + L-fucose -> ADP + L-Fucose 1-phosphate + H+ | cytoplasm | 2.7.1.52 | WP_002917970.1 or WP_002912941.1 or BN426_RS15405 | -
HEX4: Hexokinase (D-Mannose:ATP) | ATP + D-Mannose -> ADP + H+ + D-Mannose 6-phosphate | cytoplasm | 2.7.1.1, 2.7.1.7 | - | -
MANA4: Alpha-galactosidase (EC 3.2.1.22) | H2O + mannotriose (beta-1,4) <-> D-Galactose + Melibiose | cytoplasm | 3.2.1.22 | WP_004151861.1 or BN426_RS00155 or BN426_RS06310 | -
RMI: L-rhamnose isomerase | L-Rhamnose <-> L-Rhamnulose | cytoplasm | 5.3.1.14 | WP_004150375.1 or BN426_RS06265 or WP_004150375.1 or BN426_RS06265 | -
RMK: rhamnulokinase | ATP + L-Rhamnulose -> ADP + H+ + L-Rhamnulose 1-phosphate | cytoplasm | 2.7.1.5 | WP_002882885.1 or BN426_RS06260 | -
SBTD_D2: D-Sorbitol Dehydrogenase (D-Fructose Producing) | NAD+ + D-glucitol -> D-Fructose + H+ + NADH | cytoplasm | 1.1.1.14, 1.1.1.15 | - | -
SBTOR: D-Sorbitol oxidoreductase | NADP+ + D-glucitol <-> H+ + NADPH + L-Sorbose | cytoplasm | - | - | -
SCALDOR: salicylaldehyde:NAD+ oxidoreductase | H2O + NAD+ + Salicylaldehyde <-> 2 H+ + NADH + Salicylic acid, o-Hydroxybenzoic acid | cytoplasm | - | WP_002905425.1 or BN426_RS08695 or BN426_RS08110 or WP_002913227.1 or WP_002920570.1 | -
SRBL1PR: L-sorbose 1-phosphate reductase | NADPH + L-Sorbose 1-phosphate <-> NADP+ + D-Sorbitol 6-phosphate | cytoplasm | 1.1.1.- | BN426_RS07115 or WP_002884587.1 | -

Genes: WP_004150816.1, BN426_RS18130, WP_002882537.1, WP_002886941.1, WP_004153884.1, BN426_RS22915, BN426_RS04045, BN426_RS28375, WP_002895164.1, WP_002911505.1, WP_002922944.1, BN426_RS14200, BN426_RS05145, BN426_RS22920, BN426_RS22345, BN426_RS06160, WP_002915510.1, BN426_RS17295, WP_032458321.1, BN426_RS17290, BN426_RS17310, BN426_RS09710, WP_002917970.1, WP_002912941.1, BN426_RS15405, BN426_RS14120, BN426_RS00035, WP_004152045.1, WP_002903312.1, BN426_RS04700, BN426_RS25305, WP_004151861.1, BN426_RS00155, BN426_RS06310, WP_002912678.1, BN426_RS02800, WP_004150375.1, BN426_RS06265, WP_002882885.1, BN426_RS06260, BN426_RS06270, WP_002882882.1, BN426_RS01820, BN426_RS01395, WP_002884614.1, WP_002905425.1, BN426_RS08695, BN426_RS08110, WP_002913227.1, WP_002920570.1, BN426_RS07115, WP_002884587.1, BN426_RS02065, BN426_RS17430, WP_002904836.1, WP_002915222.1, WP_002922139.1, WP_002923185.1, WP_032458469.1, BN426_RS04865, BN426_RS00100, WP_002891476.1, WP_002884631.1, BN426_RS01365